658659.0 (lanl/friendlyNets): glycine biosynthesis II
Organism: Erysipelotrichaceae bacterium 3_1_53
3 reactions.
The model file names no subsystems; reactions are grouped by the subsystem or pathway that their identifiers have in BiGG, VMH, KEGG or MetaCyc, so a group may be only a fragment of its pathway.

1. RXN-8629 (rxn25042_c0), EC 1.8.1.4
   DIHYDROLIPOYL-GCVH + NAD -> PROTEIN-LIPOYLLYSINE + NADH + H+  (cytosol)

2. glycine:H-protein-lipoyllysine oxidoreductase (decarboxylating, acceptor-amino-methylating) (rxn19764_c0), EC 1.4.4.2
   Glycine + H+ + PROTEIN-LIPOYLLYSINE -> CO2 + AMINOMETHYLDIHYDROLIPOYL-GCVH  (cytosol)

3. [protein]-8-S-aminomethyldihydrolipoyllysine:tetrahydrofolate aminomethyltransferase (ammonia-forming) (rxn19766_c0), EC 2.1.2.10
   AMINOMETHYLDIHYDROLIPOYL-GCVH + Tetrahydrofolate -> NH3 + 5-10-Methylenetetrahydrofolate + DIHYDROLIPOYL-GCVH  (cytosol)